A KEGG organism pathway
Organism: Listeria monocytogenes serotype 7 SLCC2482 (Prokaryotes > Bacteria > Bacilli > Listeria)
Genes are placed on KEGG's reference pathway by orthology. The organism may not use every step.

[Reaction sequence 1]
Step 1: L-Serine => O-Acetyl-L-serine. L-Serine + Acetyl-CoA <=> O-Acetyl-L-serine + CoA (R00586, EC 2.3.1.30). Catalysed by serine O-acetyltransferase: cysE (LMOSLCC2482_0238).
Step 2: O-Acetyl-L-serine + Hydrogen sulfide => L-Cysteine. O-Acetyl-L-serine + Hydrogen sulfide <=> L-Cysteine + Acetate (R00897, EC 2.5.1.47). Catalysed by cysteine synthase: cysK (LMOSLCC2482_0223).

[Further reactions]
  3'-Phosphoadenylyl sulfate => Adenylyl sulfate. 3'-Phosphoadenylyl sulfate + H2O <=> Adenylyl sulfate + Orthophosphate (R00508, EC 3.1.3.7). Catalysed by bifunctional oligoribonuclease and PAP phosphatase NrnA: LMOSLCC2482_1632.
  O-Succinyl-L-homoserine + Hydrogen sulfide => Succinate + L-Homocysteine. O-Succinyl-L-homoserine + Hydrogen sulfide <=> L-Homocysteine + Succinate (R01288, EC 2.5.1.48). Catalysed by cystathionine gamma-synthase: metC-2 (LMOSLCC2482_1744).
  L-Homoserine => O-Succinyl-L-homoserine. Succinyl-CoA + L-Homoserine <=> CoA + O-Succinyl-L-homoserine (R01777, EC 2.3.1.46). Catalysed by homoserine O-acetyltransferase/O-succinyltransferase: metX (LMOSLCC2482_0596).
  Alkanesulfonate => Sulfite. Alkanesulfonate + Reduced FMN + Oxygen <=> Aldehyde + FMN + Sulfite + H2O (R07210, EC 1.14.14.5). Catalysed by FMN reductase: LMOSLCC2482_2353.
  Methanesulfonic acid => Sulfite. Methanesulfonic acid + Reduced FMN + Oxygen <=> FMN + Sulfite + H2O + Formaldehyde (R10206, EC 1.14.14.34, 1.14.14.5). Catalysed by FMN reductase: LMOSLCC2482_2353.

Name of this pathway: Sulfur metabolism - Listeria monocytogenes serotype 7 SLCC2482
KEGG pathway lmz00920
Class: Metabolism > Energy metabolism

[Modules complete in this genome]
  Cysteine biosynthesis, serine => cysteine (M00021)
